AGORA2 Staphylococcus aureus M0396: Methionine and cysteine metabolism
Organism: Staphylococcus aureus M0396
19 reactions and 21 genes.

1. Methyltransferase (5MTHCYST), EC 2.1.1.-
   5 Methyltetrahydropteroyltri L glutamate + S-Adenosyl-L-homocysteine + H+ ⇌ S-Adenosyl-L-methionine + Tetrahydropteroyltri L glutamate  (cytosol)
   Genes: UI7_RS06495

2. S-adenosylhomocysteine nucleosidase reversible (AHCYSNS_r), EC 3.2.2.9
   S-Adenosyl-L-homocysteine + H2O ⇌ Adenine + S-Ribosyl-L-homocysteine  (cytosol)
   Genes: UI7_RS12510 and UI7_RS12510

3. S-ribosylhomocysteine cleavage enzyme (RHCCE), EC 4.4.1.21
   S-Ribosyl-L-homocysteine → 4,5-dihydroxy-2,3-pentanedione + L-homocysteine  (cytosol)
   Genes: UI7_RS14865

4. Cystathionine Beta-Synthase (CYSTS), EC 4.2.1.22
   L-homocysteine + L-serine → L-cystathionine + H2O  (cytosol)
   Genes: 1158529.3.596_8.peg or 1158529.3.650_5.peg

5. Cystathionine G-Lyase (CYSTGL), EC 4.4.1.1
   L-cystathionine + H2O → 2-Oxobutanoate + L-cysteine + Ammonium  (cytosol)
   Genes: UI7_RS06880

6. O-succinylhomoserine lyase (elimination), reversible (SHSL4r), EC 4.2.99.9
   H2O + O-Succinyl-L-homoserine ⇌ 2-Oxobutanoate + H+ + Ammonium + Succinate  (cytosol)
   Genes: UI7_RS06510

7. O-succinylhomoserine lyase reversible (SHSL1r), EC 4.2.99.9
   L-cysteine + O-Succinyl-L-homoserine ⇌ L-cystathionine + H+ + Succinate  (cytosol)
   Genes: UI7_RS06510

8. cystathionine b-lyase (CYSTL), EC 4.4.1.8
   L-cystathionine + H2O → L-homocysteine + Ammonium + Pyruvate  (cytosol)
   Genes: 1158529.3.518_18.peg

9. Methionine Synthase (METS), EC 2.1.1.13
   5-Methyltetrahydrofolate + L-homocysteine → H+ + L-methionine + 5,6,7,8-Tetrahydrofolate  (cytosol)

10. Methionine Adenosyltransferase (METAT), EC 2.5.1.6
   ATP + H2O + L-methionine → S-Adenosyl-L-methionine + phosphate + Diphosphate  (cytosol)
   Genes: UI7_RS13375

11. L-methionine-S-oxide reductase, reversible (METSOXR1r), EC 1.8.4.13, 1.8.4.14
   L-Methionine Sulfoxide + Reduced thioredoxin ⇌ H2O + L-methionine + Oxidized thioredoxin  (cytosol)
   Genes: UI7_RS04785 or UI7_RS11345

12. cysteine synthase (Thiosulfate) (CYSS3r), EC 2.5.1.47
   O-Acetyl-L-serine + Reduced thioredoxin + thiosulfate(2-) ⇌ Acetate + L-cysteine + H+ + Sulfite + Oxidized thioredoxin  (cytosol)
   Genes: UI7_RS07145 or UI7_RS05305

13. Cysteine Desulfhydrase (CYSDS), EC 4.4.1.1
   L-cysteine + H2O → Hydrogen sulfide + Ammonium + Pyruvate  (cytosol)
   Genes: UI7_RS06880 or UI7_RS06505

14. cysteine synthase (CYSS), EC 2.5.1.47
   O-Acetyl-L-serine + Hydrogen sulfide → Acetate + L-cysteine + H+  (cytosol)
   Genes: 1158529.3.596_8.peg or 1158529.3.650_5.peg

15. O-Acetyl-L-homoserine succinate-lyase (adding cysteine) (METB1), EC 2.5.1.48
   O-Acetyl-L-homoserine + L-cysteine → Acetate + L-cystathionine + H+  (cytosol)
   Genes: 1158529.3.519.peg

16. 5 methyltetrahydropteroyltriglutamate homocysteine S methyltransferase (MTHPTGHM), EC 2.1.1.14
   5 Methyltetrahydropteroyltri L glutamate + L-homocysteine → L-methionine + Tetrahydropteroyltri L glutamate  (cytosol)
   Genes: 1158529.3.516_18.peg

17. homoserine O-trans-acetylase (HSERTA), EC 2.3.1.31
   Acetyl-CoA + L-homoserine ⇌ O-Acetyl-L-homoserine + CoA  (cytosol)
   Genes: 1158529.3.231.peg

18. Serine acetyltransferase (EC 2.3.1.30) (SERATi)
   Acetyl-CoA + L-serine → O-Acetyl-L-serine + CoA  (cytosol)
   Genes: 1158529.3.1461_3.peg or 1158529.3.666_1.peg

19. L-Serine Ammonia-Lyase Ec:4.3.1.17 (r0060)
   L-serine → Ammonium + Pyruvate  (cytosol)
   Genes: UI7_RS04145 and UI7_RS04150